Glycine, serine and threonine metabolism - Cellulomonas sp. ES6
KEGG pathway cele00260
Organism: Cellulomonas sp. ES6 (Prokaryotes > Bacteria > Actinomycetota > Cellulomonas)
Projected from a reference pathway through KEGG orthologs, so not all of it need apply to this organism.
Only part of this genome's gene assignments is listed here.
Class: Metabolism > Amino acid metabolism

Serine is derived from 3-phospho-D-glycerate, an intermediate of glycolysis, and glycine is derived from serine. Threonine is an essential amino acid, which animals cannot synthesize. In bacteria and plants, threonine is derived from aspartate.

Serine biosynthesis, glycerate-3P => serine (module M00020, complete in this genome)
1) 3-Phospho-D-glycerate <=> 3-Phosphonooxypyruvate. 3-Phospho-D-glycerate + NAD+ <=> 3-Phosphonooxypyruvate + NADH + H+ (R01513, EC 1.1.1.95). Catalysed by D-3-phosphoglycerate dehydrogenase / 2-oxoglutarate reductase: serA (P9841_18580).
2) 3-Phosphonooxypyruvate <=> O-Phospho-L-serine. O-Phospho-L-serine + 2-Oxoglutarate <=> 3-Phosphonooxypyruvate + L-Glutamate (R04173, EC 2.6.1.52). Catalysed by phosphoserine aminotransferase: serC (P9841_07725).
3) O-Phospho-L-serine => L-Serine. O-Phospho-L-serine + H2O <=> L-Serine + Orthophosphate (R00582, EC 3.1.3.3). Catalysed by phosphoserine phosphatase: serB (P9841_00215).

Glycine cleavage system (module M00621, complete in this genome)
1) Glycine + Lipoylprotein <=> [Protein]-S8-aminomethyldihydrolipoyllysine + CO2 (R03425, EC 1.4.4.2). Catalysed by glycine cleavage system P protein (glycine dehydrogenase): gcvP (P9841_10660).
2) [Protein]-S8-aminomethyldihydrolipoyllysine + Tetrahydrofolate <=> Dihydrolipoylprotein + 5,10-Methylenetetrahydrofolate + Ammonia (R04125, EC 2.1.2.10). Catalysed by glycine cleavage system T protein (aminomethyltransferase): gcvT (P9841_10655).
3) Dihydrolipoylprotein => Lipoylprotein. Dihydrolipoylprotein + NAD+ <=> Lipoylprotein + NADH + H+ (R03815, EC 1.8.1.4). Catalysed by dihydrolipoyl dehydrogenase: lpdA (P9841_02940).
4) From the substrate of step 2: Glycine + Tetrahydrofolate => Ammonia + 5,10-Methylenetetrahydrofolate. Glycine + Tetrahydrofolate + NAD+ <=> 5,10-Methylenetetrahydrofolate + Ammonia + CO2 + NADH + H+ (R01221, EC 1.4.1.27). Catalysed by glycine cleavage system P protein (glycine dehydrogenase): gcvP; dihydrolipoyl dehydrogenase: lpdA; glycine cleavage system T protein (aminomethyltransferase): gcvT; glycine cleavage system H protein: gcvH (P9841_10650).

Further reactions
L-Homoserine => O-Phospho-L-homoserine. ATP + L-Homoserine <=> ADP + O-Phospho-L-homoserine (R01771, EC 2.7.1.39). Catalysed by homoserine kinase: thrB (P9841_05350).
O-Phospho-L-homoserine => L-Threonine. O-Phospho-L-homoserine + H2O <=> L-Threonine + Orthophosphate (R01466, EC 4.2.3.1). Catalysed by threonine synthase: P9841_16995.
Glycine <=> L-Serine. 5,10-Methylenetetrahydrofolate + Glycine + H2O <=> Tetrahydrofolate + L-Serine (R00945, EC 2.1.2.1). Catalysed by glycine hydroxymethyltransferase: glyA (P9841_16030).
L-Serine => Pyruvate. L-Serine <=> Pyruvate + Ammonia (R00220, EC 4.3.1.19). Catalysed by threonine dehydratase: ilvA (P9841_06100).
L-Threonine => 2-Oxobutanoate. L-Threonine <=> 2-Oxobutanoate + Ammonia (R00996, EC 4.3.1.19). Catalysed by threonine dehydratase: ilvA.
L-Serine => L-Tryptophan. L-Serine + Indoleglycerol phosphate <=> L-Tryptophan + D-Glyceraldehyde 3-phosphate + H2O (R02722, EC 4.2.1.20). Catalysed by tryptophan synthase alpha chain: trpA (P9841_00660).
2-Phospho-D-glycerate <=> 3-Phospho-D-glycerate (R01518, EC 5.4.2.11). Catalysed by 2,3-bisphosphoglycerate-dependent phosphoglycerate mutase: P9841_08370.

Modules complete in this genome
Serine biosynthesis, glycerate-3P => serine (M00020)
Glycine cleavage system (M00621)
